One subsystem of AGORA2 Bacillus cereus VD196, a genome-scale metabolic model of Bacillus cereus VD196, version 2.01: 29 reactions and 42 genes.

1. 4-amino-4-deoxychorismate synthase, EC 2.6.1.85
   chorismate + L-glutamine => 4-amino-4-deoxychorismate + L-glutamate  (cytosol)
   Genes: 1053243.3.6442_22.peg or 1053243.3.6443_21.peg
   MetaNetX MNXR30623

2. 4-aminobenzoate synthase, EC 4.1.3.38
   4-amino-4-deoxychorismate => 4-Aminobenzoate + H+ + Pyruvate  (cytosol)
   Genes: 1053243.3.6444.peg
   MetaNetX MNXR467

3. dihydropteroate synthase, EC 2.5.1.15
   2-Amino-4-hydroxy-6-hydroxymethyl-7,8-dihydropteridine + 4-Aminobenzoate => Dihydropteroate + H2O  (cytosol)
   Genes: (WP_002164656.1 or IKE_RS15865) or WP_000664631.1
   MetaNetX MNXR1587

4. dihydrofolate synthase, EC 6.3.2.12
   ATP + Dihydropteroate + L-glutamate => ADP + 7,8-Dihydrofolate + H+ + phosphate  (cytosol)
   Genes: 1053243.3.5619_11_19.peg
   MetaNetX MNXR32670

5. dihydrofolate reductase, EC 1.5.1.3
   7,8-Dihydrofolate + NADP+ <=> Folate + NADPH  (cytosol)
   Genes: IKE_RS05865 or IKE_RS18335 or WP_000637205.1
   MetaNetX MNXR2269

6. Dihydrofolate Reductase, EC 1.5.1.3
   7,8-Dihydrofolate + H+ + NADPH <=> NADP+ + 5,6,7,8-Tetrahydrofolate  (cytosol)
   Genes: 1053243.3.1179_12.peg or 1053243.3.2176_12.peg or 1053243.3.3542_12.peg or 1053243.3.6445_16.peg
   Rhea 15012; KEGG R00939; MetaNetX MNXR97401

7. 5-Formyltetrahydrofolate:L-glutamate N-formiminotransferase
   5-formyltetrahydrofolate(2-) + L-glutamate <=> H+ + N-Formyl-L-glutamate + 5,6,7,8-Tetrahydrofolate  (cytosol)
   Genes: WP_000598804.1 or IKE_RS14745

8. TetrahydrofolateL-glutamate gamma-ligase (ADP-forming), EC 6.3.2.17
   ATP + L-glutamate + 5,6,7,8-Tetrahydrofolate => ADP + H+ + phosphate + Tetrahydrofolyl-[Glu](2)  (cytosol)
   Genes: 1053243.3.5619_11_19.peg
   MetaNetX MNXR82872

9. Formate-Tetrahydrofolate Ligase, EC 6.3.2.17
   ATP + Formate + 5,6,7,8-Tetrahydrofolate => 10-Formyltetrahydrofolate + ADP + phosphate  (cytosol)
   Genes: WP_013141915.1 or IKE_RS05405
   MetaNetX MNXR2319

10. Folylpolyglutamate Synthetase (10Fthf), EC 6.3.2.17
   10-Formyltetrahydrofolate + ATP + 4 L-glutamate => 10-formyltetrahydrofolate-[Glu](5) + ADP + 3 H2O + H+ + phosphate  (cytosol)
   Genes: IKE_RS28825 and IKE_RS28825
   MetaNetX MNXR81305

11. Methenyltetrahydrofolate Cyclohydrolase, EC 3.5.4.9
   H2O + 5,10-Methenyltetrahydrofolate <=> 10-Formyltetrahydrofolate + H+  (cytosol)
   Genes: (WP_013141915.1 or IKE_RS05405) or (IKE_RS25045 and IKE_RS25045)
   Rhea 23703; KEGG R01655; MetaNetX MNXR101748

12. Glutamate formiminotransferase (EC 2.1.2.5) @ Glutamate formyltransferase
   5-Formiminotetrahydrofolate + L-glutamate <=> N-Formimidoyl-L-glutamate + H+ + 5,6,7,8-Tetrahydrofolate  (cytosol)
   Genes: IKE_RS14745 or WP_000598804.1
   MetaNetX MNXR32839

13. Glycine Cleavage System, EC 2.1.2.10
   Glycine + NAD+ + 5,6,7,8-Tetrahydrofolate => CO2 + 5,10-Methylenetetrahydrofolate + NADH + Ammonium  (cytosol)
   Genes: WP_016125345.1 or IKE_RS16475
   MetaNetX MNXR83036

14. methylenetetrahydrofolate reductase NADPH2, EC 1.5.1.20
   5-Methyltetrahydrofolate + NADP+ <=> 2 H+ + 5,10-Methylenetetrahydrofolate + NADPH  (cytosol)
   Genes: IKE_RS24610
   MetaNetX MNXR3645

15. Methylenetetrahydrofolate Dehydrogenase (NADP), EC 1.5.1.5
   5,10-Methylenetetrahydrofolate + NADP+ <=> 5,10-Methenyltetrahydrofolate + NADPH  (cytosol)
   Genes: IKE_RS25045 and IKE_RS25045
   Rhea 22815; KEGG R01220; MetaNetX MNXR101749

16. aminomethyltransferase
   5-formyltetrahydrofolate(2-) + H+ <=> H2O + 5,10-Methenyltetrahydrofolate  (cytosol)
   Genes: WP_016125345.1 or IKE_RS16475
   MetaNetX MNXR2272

17. rxn03005
   N2-Formyl-N1-(5-phospho-D-ribosyl)glycinamide + 2 H+ + 5,6,7,8-Tetrahydrofolate <=> N1-(5-Phospho-D-ribosyl)glycinamide + H2O + 5,10-Methenyltetrahydrofolate  (cytosol)
   Genes: WP_016125345.1 or IKE_RS16475

18. dihydropteroate synthase, EC 2.5.1.15
   2-Amino-4-hydroxy-6-hydroxymethyl-7,8-dihydropteridine diphosphate + 4-Aminobenzoate => Dihydropteroate + Diphosphate  (cytosol)
   Genes: 1053243.3.6445_16.peg
   MetaNetX MNXR69004

19. alkaline phosphatase (Dihydroneopterin), EC 3.1.3.1
   7,8-dihydroneopterin 3-triphosphate(4-) + 3 H2O => Dihydroneopterin + 2 H+ + 3 phosphate  (cytosol)
   Genes: WP_016124756.1 or WP_000347517.1 or IKE_RS09835 or IKE_RS24145 or WP_000714912.1 or WP_000435023.1 or WP_000454754.1 or WP_000880691.1 or WP_000434872.1 or WP_000418943.1
   MetaNetX MNXR603

20. dihydroneopterin aldolase, EC 4.1.2.25
   Dihydroneopterin => 2-Amino-4-hydroxy-6-hydroxymethyl-7,8-dihydropteridine + glycolaldehyde  (cytosol)
   Genes: 1053243.3.6446_7.peg
   MetaNetX MNXR1567

21. 2-amino-4-hydroxy-6-hydroxymethyldihydropteridine diphosphokinase, EC 2.7.6.3
   2-Amino-4-hydroxy-6-hydroxymethyl-7,8-dihydropteridine + ATP => 2-Amino-4-hydroxy-6-hydroxymethyl-7,8-dihydropteridine diphosphate + AMP + H+  (cytosol)
   Genes: 1053243.3.6447.peg
   MetaNetX MNXR55638

22. Meso-diaminopimelate D-dehydrogenase, EC 1.4.1.16
   meso-2,6-Diaminoheptanedioate + H2O + NADP+ <=> H+ + L-2-Amino-6-oxopimelate + NADPH + Ammonium  (cytosol)
   Genes: 1053243.3.403.peg
   MetaNetX MNXR93769

23. Dihydroneopterin triphosphate pyrophosphatase, EC 3.6.1.-
   7,8-dihydroneopterin 3-triphosphate(4-) + H2O => Dihydroneopterin monophosphate + H+ + Diphosphate  (cytosol)
   MetaNetX MNXR1717

24. Dihydroneopterin monophosphate dephosphorylase, EC 3.6.1.-
   Dihydroneopterin monophosphate + H2O => Dihydroneopterin + phosphate  (cytosol)
   MetaNetX MNXR1716

25. 5-Formethyltetrahydrofolate Cyclo-Ligase, EC 6.3.3.2
   5-formyltetrahydrofolate(2-) + ATP => ADP + 5,10-Methenyltetrahydrofolate + phosphate  (cytosol)
   Genes: IKE_RS24555 or WP_000642750.1 or WP_000366599.1
   Rhea 10491; KEGG R02301; MetaNetX MNXR99668

26. GTP 7, 8-8, 9-Dihydrolase, EC 3.5.4.16
   GTP + H2O => Formamidopyrimidine nucleoside triphosphate  (cytosol)
   Genes: IKE_RS02460 or (IKE_RS09970 or WP_016124770.1)
   MetaNetX MNXR2834

27. Formamidopyrimidine Nucleoside Triphosphate 7, 8-8, 9-Dihydrolase, EC 3.5.4.16
   Formamidopyrimidine nucleoside triphosphate + H2O => 2,5-Diaminopyrimidine nucleoside triphosphate + Formate + H+  (cytosol)
   Genes: IKE_RS02460 or (IKE_RS09970 or WP_016124770.1)
   MetaNetX MNXR85297

28. GTP 7, 8-8, 9-Dihydrolase, EC 3.5.4.16
   2,5-Diaminopyrimidine nucleoside triphosphate => 2,5-Diamino-6-(5-triphosphoryl-3,4-trihydroxy-2-oxopentyl)- amino-4-oxopyrimidine  (cytosol)
   Genes: IKE_RS02460 or (WP_016124770.1 or IKE_RS09970)
   MetaNetX MNXR74388

29. 2-Amino-4-Hydroxy-6- (Erythro-1, 2, 3-Trihydroxypropyl) Dihydropteridine Triphosphate 7, 8-8, 9-Dihydrolase, EC 3.5.4.16
   7,8-dihydroneopterin 3-triphosphate(4-) + H2O => 2,5-Diamino-6-(5-triphosphoryl-3,4-trihydroxy-2-oxopentyl)- amino-4-oxopyrimidine  (cytosol)
   Genes: IKE_RS02460 or (WP_016124770.1 or IKE_RS09970)
   MetaNetX MNXR74304

Subsystem: Folate metabolism